model_Lplantarum (BioSystemsUM/merlinv4_paper): Methane metabolism
Organism: Lactiplantibacillus plantarum WCFS1
13 reactions and 15 genes.

reaction | equation | compartment | EC | gene rule | PMID
R01518__in: 2-Phospho-D-glycerate <=> 3-Phospho-D-glycerate | 2-Phospho-D-glycerate <-> 3-Phospho-D-glycerate | inside | 5.4.2.12, 5.4.2.11 | lp_3170 or lp_0597 | -
R01513__in: 3-Phospho-D-glycerate + NAD+ <=> 3-Phosphonooxypyruvate + NADH + H+ | NAD+ + 3-Phospho-D-glycerate <-> 3-Phosphonooxypyruvate + H+ + NADH | inside | 1.1.1.95 | lp_0203 | -
R04173__in: O-Phospho-L-serine + 2-Oxoglutarate <=> 3-Phosphonooxypyruvate + L-Glutamate | O-Phospho-L-serine + 2-Oxoglutarate <-> 3-Phosphonooxypyruvate + L-Glutamate | inside | 2.6.1.52 | lp_0204 | -
R00342__in: (S)-Malate + NAD+ <=> Oxaloacetate + NADH + H+ | NAD+ + (S)-Malate <-> H+ + NADH + Oxaloacetate | inside | 1.1.1.299, 1.1.1.37 | lp_1082 or lp_3150 | -
R00315__in: ATP + Acetate <=> ADP + Acetyl phosphate | Acetate + ATP <-> ADP + Acetyl phosphate | inside | 2.7.2.1, 2.7.2.15 | lp_0310 or lp_2242 or lp_0210 | -
R00230__in: Acetyl-CoA + Orthophosphate <=> CoA + Acetyl phosphate | Orthophosphate + Acetyl-CoA <-> Acetyl phosphate + CoA | inside | 2.3.1.8 | lp_0807 | -
R06982__in: Glutathione + Formaldehyde <=> S-(Hydroxymethyl)glutathione | Formaldehyde + Glutathione <-> S-(Hydroxymethyl)glutathione | inside | 4.4.1.22 | - | -
R07136__in: (2R)-3-Sulfolactate + NAD+ <=> 3-Sulfopyruvate + NADH + H+ | (2R)-3-Sulfolactate + NAD+ <-> H+ + NADH + 3-Sulfopyruvate | inside | 1.1.1.337, 1.1.1.37 | lp_1082 or lp_3150 | -
R00658__in: 2-Phospho-D-glycerate <=> Phosphoenolpyruvate + H2O | 2-Phospho-D-glycerate <-> Phosphoenolpyruvate + H2O | inside | 4.2.1.11 | lp_0792 or lp_1920 | -
R00756__in: ATP + D-Fructose 6-phosphate <=> ADP + D-Fructose 1,6-bisphosphate | ATP + D-Fructose 6-phosphate <-> ADP + D-Fructose 1,6-bisphosphate | inside | 2.7.1.11 | lp_1898 | -
R01068__in: D-Fructose 1,6-bisphosphate <=> Glycerone phosphate + D-Glyceraldehyde 3-phosphate | D-Fructose 1,6-bisphosphate <-> Glycerone phosphate + D-Glyceraldehyde 3-phosphate | inside | 4.1.2.13 | lp_0330 | -
R09099__in: L-Serine + 5,6,7,8-Tetrahydromethanopterin <=> 5,10-Methylenetetrahydromethanopterin + Glycine + H2O | 5,6,7,8-Tetrahydromethanopterin + L-Serine <-> 5,10-Methylenetetrahydromethanopterin + Glycine + H2O | inside | 2.1.2.1 | lp_2375 | -
R00945__in: 5,10-Methylenetetrahydrofolate + Glycine + H2O <=> Tetrahydrofolate + L-Serine | Glycine + H2O + 5,10-Methylenetetrahydrofolate <-> L-Serine + Tetrahydrofolate | inside | 2.1.2.1 | lp_2375 | -

Genes: lp_3170, lp_0597, lp_2375, lp_1082, lp_3150, lp_0310, lp_2242, lp_0210, lp_0807, lp_0203, lp_0330, lp_0792, lp_1920, lp_0204, lp_1898